One subsystem of filtered-Reactions.tbl (DriesClose/Validation-PaRMMoSaHN), a genome-scale metabolic model of an organism or community that the file does not name: 7 reactions and 5 genes.

1. acetyl-CoA:2-oxoglutarate C-acetyltransferase (thioester-hydrolysing, carboxymethyl forming), EC 2.3.3.14, 4.1.3.21
   H+ + CoA + Homocitrate ⇌ H2O + 2-Oxoglutarate + Acetyl-CoA  (cytosol)

2. L-2-Aminoadipate:2-oxoglutarate aminotransferase, EC 2.6.1.39
   2-Oxoglutarate + L-2-Aminoadipate ⇌ L-Glutamate + 2-Oxoadipate  (cytosol)
   Genes: EABAIN_00200 or EABAIN_10010

3. Isocitrate:NAD+ oxidoreductase (decarboxylating), EC 1.1.1.87, 1.1.1.286
   NAD + Isocitrate → CO2 + NADH + 2-Oxoglutarate  (cytosol)
   Genes: EABAIN_03355 or EABAIN_06450

4. (1R,2S)-1-hydroxybutane-1,2,4-tricarboxylate:NAD+ oxidoreductase (decarboxylating), EC 1.1.1.87, 1.1.1.286
   NAD + Homoisocitrate → CO2 + NADH + 2-Oxoadipate  (cytosol)
   Genes: EABAIN_03355 or EABAIN_06450

5. Homoisocitrate hydro-lyase, EC 4.2.1.36
   Homoisocitrate ⇌ H2O + cis-Homoaconitate  (cytosol)
   Genes: EABAIN_06455

6. Isocitrate:NAD+ oxidoreductase (decarboxylating), EC 1.1.1.87, 1.1.1.286
   NAD + D-threo-Isocitric acid → CO2 + NADH + 2-Oxoglutarate  (cytosol)
   Genes: EABAIN_03355 or EABAIN_06450

7. Isocitrate:NAD+ oxidoreductase (decarboxylating), EC 1.1.1.87, 1.1.1.286
   NAD + D-erythro-Isocitric acid → CO2 + NADH + 2-Oxoglutarate  (cytosol)
   Genes: EABAIN_03355 or EABAIN_06450

Genes: EABAIN_03355, EABAIN_06450, EABAIN_00200, EABAIN_10010, EABAIN_06455

Subsystem: L-lysine biosynthesis IV